Reactions with no subsystem in Streptococcus mutans serotype c (strain NN2025) (part 4 of 4)
Subsystem of Path2Models BMID000000141910, a genome-scale metabolic model of Streptococcus mutans serotype c (strain NN2025). It holds 497 reactions and 266 genes.

- a peptidoglycan dimer (meso-diaminopimelate containing) + 2 H2O ⇌ a peptidoglycan with D,D cross-links (meso-diaminopimelate containing) + 2 D-alanine zwitterion + Undecaprenyl diphosphate in the intracellular. MNXR62348_i (EC 3.4.16.4), encoded by MetaCyc_GH9C_83_MONOMER or MetaCyc_GH9C_1764_MONOMER.
- D-alanine zwitterion + UDP-N-acetylmuramoyl-L-alanyl-D-glutamyl-meso-2,6-diaminoheptanedioate-D-alanine(4-) ⇌ UDP-N-acetylmuramoyl-L-alanyl-D-glutamyl-6-carboxy-L-lysyl-D-alanyl-D-alanine + H2O in the intracellular. UDP-N-acetylmuramoyl-L-alanyl-D-glutamyl-6-carboxy-L-lysyl-D-alanyl-D-alanine carboxypeptidase (EC 3.4.17.8), encoded by MetaCyc_GH9C_83_MONOMER or MetaCyc_GH9C_1764_MONOMER.
- H(+) + a peptidoglycan with D,D cross-link (E. faecium) + 4 D-alanine zwitterion + Undecaprenyl diphosphate ⇌ 2 a peptidoglycan dimer (E. faeciums) + 3 H2O in the intracellular. MNXR62358_i (EC 3.4.16.4), encoded by MetaCyc_GH9C_83_MONOMER or MetaCyc_GH9C_1764_MONOMER.
- H(+) + a peptidoglycan dimer (E. faeciums) + Undecaprenyl diphosphate ⇌ 2 N-acetylmuramoyl-L-alanyl-D-isoglutaminyl-N-(β-D-asparaginyl)-L-lysyl-D-alanyl-D-alanine-diphosphoundecaprenyl-N-acetylglucosamine in the intracellular. MNXR62357_i (EC 2.4.1.129), no gene assigned.
- D-alanine zwitterion + a N-acetylglucosamine--N-acetylmuramyl-(tetrapeptide) pyrophosphoryl-undecaprenol ⇌ a lipid II + H2O in the intracellular. MNXR19851_i (EC 3.4.16.4), encoded by MetaCyc_GH9C_83_MONOMER or MetaCyc_GH9C_1764_MONOMER.
- D-alanine zwitterion + UDP-N-acetylmuramoyl-L-alanyl-γ-D-glutamyl-L-lysyl-D-alanine ⇌ UDP-N-acetylmuramoyl-L-alanyl-gamma-D-glutamyl-L-lysyl-D-alanyl-D-alanine(3-) + H2O in the intracellular. MNXR35070_i (EC 3.4.17.14), encoded by MetaCyc_GH9C_83_MONOMER or MetaCyc_GH9C_1764_MONOMER.
- H(+) + UDP-N-acetylmuramoyl-L-alanyl-gamma-D-glutamyl-L-lysyl-D-alanyl-D-alanine(3-) + ADP + phosphate ⇌ ATP + D-alanyl-D-alanine + UDP-N-acetylmuramoyl-L-alanyl-D-gamma-glutamyl-L-lysine(3-) in the intracellular. MNXR26369_i (EC 6.3.2.10), encoded by MetaCyc_GH9C_1433_MONOMER.
- UDP-N-acetylmuramoyl-L-alanyl-gamma-D-glutamyl-L-lysyl-D-alanyl-D-alanine(3-) + ditrans,octacis-undecaprenyl phosphate ⇌ undecaprenyldiphosphonato-N-acetylmuramoyl-L-alanyl-D-gamma-glutamyl-L-lysyl-D-alanyl-D-alanine + UMP(2-) in the intracellular. MNXR36198_i (EC 2.7.8.13), encoded by MetaCyc_GH9C_1569_MONOMER.
- ditrans,octacis-undecaprenyl phosphate + UDP-N-acetylmuramoyl-L-alanyl-γ-D-glutamyl-L-lysyl-D-alanine ⇌ N-acetylmuramoyl-L-alanyl-γ-D-glutamyl-L-lysyl- D-alanyl-diphosphoundecaprenol + UMP(2-) in the intracellular. MNXR37391_i (EC 2.7.8.13), no gene assigned.
- H(+) + N-acetylmuramoyl-L-alanyl-D-glutamyl-L-lysyl-D-alanine-diphosphoundecaprenyl-N-acetylglucosamine + UDP ⇌ N-acetylmuramoyl-L-alanyl-γ-D-glutamyl-L-lysyl- D-alanyl-diphosphoundecaprenol + UDP-N-acetyl-alpha-D-glucosamine(2-) in the intracellular. MNXR62354_i (EC 2.4.1.227), no gene assigned.
- H(+) + a peptidoglycan tetramer with L,D cross-links (L-lys-D-Asn-L-Lys) + 4 D-alanine zwitterion + Undecaprenyl diphosphate ⇌ 2 a peptidoglycan dimer (tetrapeptide) + 3 H2O in the intracellular. MNXR62356_i (EC 3.4.16.-), no gene assigned.
- H(+) + a peptidoglycan dimer (meso-diaminopimelate containing) + Undecaprenyl diphosphate ⇌ 2 N-acetylmuramoyl-L-alanyl-D-glutamyl-meso-2,6-diaminopimelyl-D-alanyl-D-alanine-diphosphoundecaprenyl-N-acetylglucosamine in the intracellular. MNXR63920_i (EC 2.4.1.129), encoded by MetaCyc_GH9C_1570_MONOMER.
- 2 a biotinylated [BCCP monomer] ⇌ a biotinylated [BCCP dimer] in the intracellular. MNXR22800_i, no gene assigned.
- isocitrate(3-) ⇌ citrate in the intracellular. citrate hydroxymutase (EC 4.2.1.3), encoded by SmuNN2025_1321.
- (2S)-2-isopropylmalate(2-) ⇌ (2R,3S)-3-isopropylmalate(2-) in the intracellular. 3-isopropylmalate dehydratase (EC 4.2.1.33), encoded by SmuNN2025_0727 or SmuNN2025_0728 or MetaCyc_GH9C_780_MONOMER or MetaCyc_GH9C_781_MONOMER.
- single-stranded DNA ⇌ a short RNA Segment in the intracellular. MNXR63873_i (EC 2.7.7.-), encoded by MetaCyc_GH9C_1250_MONOMER.
- ADP + single-stranded DNA + phosphate ⇌ a supercoiled duplex DNA + ATP in the intracellular. MNXR63871_i, encoded by MetaCyc_GH9C_332_MONOMER or MetaCyc_GH9C_656_MONOMER or MetaCyc_GH9C_800_MONOMER or MetaCyc_GH9C_927_MONOMER.
- a tRNA pseudouridine55 ⇌ a tRNA uridine55 in the intracellular. MNXR9190_i (EC 5.4.99.25), encoded by MetaCyc_GH9C_231_MONOMER or MetaCyc_GH9C_463_MONOMER or MetaCyc_GH9C_1046_MONOMER or MetaCyc_GH9C_1218_MONOMER.
- double-stranded DNA ⇌ a 5'-phosphooligonucleotide in the intracellular. MNXR63859_i (EC 3.1.11.5), encoded by MetaCyc_GH9C_295_MONOMER.
- stachyose + H2O ⇌ alpha-D-galactose + raffinose in the intracellular. MNXR21524_i (EC 3.2.1.22), encoded by MetaCyc_GH9C_1194_MONOMER.
- A + alpha-D-galactose ⇌ H2O + alpha-D-galactoside in the intracellular. MNXR62547_i (EC 3.2.1.22), encoded by MetaCyc_GH9C_1194_MONOMER.
- H2O + beta-melibiose ⇌ beta-D-glucose + alpha-D-galactose in the intracellular. MNXR20123_i (EC 3.2.1.22), encoded by MetaCyc_GH9C_1194_MONOMER.
- beta-D-glucose + a 1,4-β-D-glucan ⇌ a 1,4-β-D-glucan in the intracellular. MNXR19791_i (EC 3.2.1.74), encoded by MetaCyc_GH9C_1095_MONOMER.
- beta-D-glucose + a debranched limit dextrin ⇌ a limit dextrin with short branches + H2O in the intracellular. MNXR19762_i (EC 3.2.1.33), no gene assigned.
- limit dextrin ⇌ a limit dextrin with short branches in the intracellular. MNXR63669_i (EC 2.4.1.25), encoded by MetaCyc_GH9C_598_MONOMER.
- H2O + (R)-4-hydroxymandelonitrile beta-D-glucoside ⇌ beta-D-glucose + hydrogen cyanide + 4-hydroxybenzaldehyde in the intracellular. MNXR63102_i (EC 3.2.1.21), encoded by MetaCyc_GH9C_1095_MONOMER.
- H2O + cis-beta-D-glucosyl-2-hydroxycinnamate ⇌ beta-D-glucose + cis-2-coumarate in the intracellular. MNXR23025_i (EC 3.2.1.21), encoded by MetaCyc_GH9C_1095_MONOMER.
- H2O + linustatin ⇌ beta-D-glucose + linamarin in the intracellular. MNXR63103_i (EC 3.2.1.21), encoded by MetaCyc_GH9C_1095_MONOMER.
- H2O + alpha,alpha-trehalose 6-phosphate(2-) ⇌ beta-D-glucose + beta-D-glucose 6-phosphate(2-) in the intracellular. MNXR24841_i (EC 3.2.1.93), encoded by MetaCyc_GH9C_1861_MONOMER.
- beta-D-glucose + 6-kestotriose ⇌ 2 sucrose in the intracellular. MNXR63191_i (EC 2.4.1.10), encoded by MetaCyc_GH9C_1842_MONOMER.
- H2O + raffinose ⇌ sucrose + alpha-D-galactose in the intracellular. MNXR6513_i (EC 3.2.1.-, 3.2.1.22), encoded by MetaCyc_GH9C_1194_MONOMER.
- H(+) + alpha-D-galactose 1-phosphate(2-) + ADP ⇌ ATP + alpha-D-galactose in the intracellular. MNXR20373_i (EC 2.7.1.6), encoded by MetaCyc_GH9C_1186_MONOMER.
- beta-D-glucose + 1,6-kestotetraose ⇌ sucrose + 1(F)-beta-D-fructosylsucrose in the intracellular. MNXR63192_i (EC 2.4.1.10), encoded by MetaCyc_GH9C_1842_MONOMER.
- sucrose + 1(F)-beta-D-fructosylsucrose ⇌ sucrose + 6G-kestotriose in the intracellular. MNXR63190_i (EC 2.4.1.-), no gene assigned.
- sucrose + 6-kestotriose ⇌ 6,6-kestotetraose + beta-D-glucose in the intracellular. MNXR63685_i (EC 2.4.1.10), encoded by MetaCyc_GH9C_1842_MONOMER.
- 2 beta-D-glucose ⇌ beta-cellobiose + H2O in the intracellular. cellobiose glucohydrolase (EC 3.2.1.108, 3.2.1.21, 3.2.1.74), encoded by MetaCyc_GH9C_1095_MONOMER.
- H2O + neolinustatin ⇌ beta-D-glucose + lotaustralin in the intracellular. MNXR63104_i (EC 3.2.1.21), encoded by MetaCyc_GH9C_1095_MONOMER.
- beta-D-glucose + a non glucosylated glucose acceptor ⇌ beta-D-glucoside + H2O in the intracellular. MNXR49061_i (EC 3.2.1.21), encoded by MetaCyc_GH9C_1095_MONOMER.
- beta-D-glucose + fructan ⇌ fructan + sucrose in the intracellular. MNXR37171_i (EC 2.4.1.10), encoded by MetaCyc_GH9C_1842_MONOMER.
- 2 1(F)-beta-D-fructosylsucrose ⇌ sucrose + 1,1-kestotetraose in the intracellular. MNXR63189_i (EC 2.4.1.100), no gene assigned.
- beta-D-glucose + 1(F)-beta-D-fructosylsucrose ⇌ sucrose in the intracellular. MNXR63188_i (EC 2.4.1.99), no gene assigned.
- beta-D-glucose + alpha-maltoheptaose ⇌ alpha-maltohexaose + beta-maltose in the intracellular. MNXR39733_i, encoded by MetaCyc_GH9C_598_MONOMER.
- H2O + alpha-maltotriose ⇌ beta-maltose + alpha-D-glucose in the intracellular. MNXR39720_i (EC 3.2.1.20), encoded by MetaCyc_GH9C_119_MONOMER.
- linear maltodextrin + alpha-D-glucose ⇌ linear maltodextrin + beta-maltose in the intracellular. MNXR62566_i (EC 2.4.1.25), encoded by MetaCyc_GH9C_598_MONOMER.
- linear maltodextrin + phosphate ⇌ linear maltodextrin + alpha-D-glucose 1-phosphate(2-) in the intracellular. 1,4-alpha-D-Glucan:orthophosphate alpha-D-glucosyltransferase (EC 2.4.1.1), encoded by MetaCyc_GH9C_599_MONOMER or MetaCyc_GH9C_623_MONOMER.
- phosphate + alpha-D-glucose ⇌ alpha-D-glucose 1-phosphate(2-) + alpha-D-glucose in the intracellular. MNXR63885_i (EC 2.4.1.1), encoded by MetaCyc_GH9C_599_MONOMER or MetaCyc_GH9C_623_MONOMER.
- H2O + alpha-maltose ⇌ 2 alpha-D-glucose in the intracellular. MNXR14493_i (EC 3.2.1.107, 3.2.1.20, 3.2.1.22, 3.2.1.48, 3.2.1.84), encoded by MetaCyc_GH9C_119_MONOMER.
- H2O + alpha-D-glucose ⇌ alpha-D-glucose + alpha-D-glucose in the intracellular. MNXR62020_i (EC 3.2.1.20), encoded by MetaCyc_GH9C_119_MONOMER.
- alpha-D-glucose ⇌ starch in the intracellular. MNXR63373_i (EC 2.4.1.18), encoded by MetaCyc_GH9C_619_MONOMER.
- alpha-D-glucose ⇌ glycogen in the intracellular. MNXR61970_i (EC 2.4.1.18), encoded by MetaCyc_GH9C_619_MONOMER.
- alpha-maltotetraose + alpha-D-glucose 1-phosphate(2-) ⇌ glycogen + phosphate in the intracellular. MNXR37145_i (EC 2.4.1.1), encoded by MetaCyc_GH9C_599_MONOMER or MetaCyc_GH9C_623_MONOMER.
- limit dextrin + alpha-D-glucose 1-phosphate(2-) ⇌ glycogen + phosphate in the intracellular. MNXR61973_i (EC 2.4.1.1), encoded by MetaCyc_GH9C_599_MONOMER or MetaCyc_GH9C_623_MONOMER.
- glycogen ⇌ a glucosylated glycogenin in the intracellular. MNXR22897_i (EC 2.4.1.18), no gene assigned.
- a long-linear glucan + alpha-D-glucose ⇌ a short glucan in the intracellular. MNXR22483_i (EC 2.4.1.25), encoded by MetaCyc_GH9C_598_MONOMER.
- a linear malto-oligosaccharide + phosphate ⇌ a linear malto-oligosaccharide + alpha-D-glucose 1-phosphate(2-) in the intracellular. MNXR37560_i (EC 2.4.1.1), encoded by MetaCyc_GH9C_599_MONOMER or MetaCyc_GH9C_623_MONOMER.
- alpha-maltotriose + alpha-D-glucose 1-phosphate(2-) ⇌ alpha-maltotetraose + phosphate in the intracellular. MNXR39737_i (EC 2.4.1.1), encoded by MetaCyc_GH9C_599_MONOMER or MetaCyc_GH9C_623_MONOMER.
- H2O + limit dextrin ⇌ alpha-maltotetraose + a debranched limit dextrin in the intracellular. MNXR63884_i (EC 3.2.1.33), no gene assigned.
- alpha-D-glucose 1-phosphate(2-) ⇌ a debranched limit dextrin + phosphate in the intracellular. MNXR37839_i (EC 2.4.1.1), encoded by MetaCyc_GH9C_599_MONOMER or MetaCyc_GH9C_623_MONOMER.
- beta-D-glucose + alpha-maltotetraose ⇌ alpha-maltotriose + beta-maltose in the intracellular. MNXR39730_i (EC 2.4.1.25), encoded by MetaCyc_GH9C_598_MONOMER.
- H2O + pullulans ⇌ alpha-maltotriose in the intracellular. MNXR59098_i (EC 3.2.1.135, 3.2.1.41, 3.2.1.54), encoded by MetaCyc_GH9C_618_MONOMER.
- alpha-maltotriose + glucan ⇌ D-glucopyranose + glucan in the intracellular. MNXR62592_i (EC 2.4.1.25), encoded by MetaCyc_GH9C_598_MONOMER.
- a long-linear glucan + phosphate ⇌ a long-linear glucan + alpha-D-glucose 1-phosphate(2-) in the intracellular. MNXR37629_i (EC 2.4.1.1), encoded by MetaCyc_GH9C_599_MONOMER or MetaCyc_GH9C_623_MONOMER.
- a large-branched glucan + H2O ⇌ a long-linear glucan in the intracellular. MNXR22479_i (EC 3.2.1.41), encoded by MetaCyc_GH9C_618_MONOMER.
- beta-D-glucose 1-phosphate(2-) ⇌ alpha-D-glucose 1-phosphate(2-) in the intracellular. MNXR37313_i, no gene assigned.
- H2O + 6-phosphonato-beta-D-glucosyl-(1->4)-D-glucose(2-) ⇌ beta-D-glucose + beta-D-glucose 6-phosphate(2-) in the intracellular. MNXR61839_i (EC 3.2.1.86), encoded by MetaCyc_GH9C_565_MONOMER or MetaCyc_GH9C_994_MONOMER.
- beta-D-fructofuranose + beta-D-glucose 6-phosphate(2-) ⇌ sucrose 6(F)-phosphate(2-) + H2O in the intracellular. MNXR19759_i (EC 3.2.1.26), encoded by MetaCyc_GH9C_323_MONOMER.
- H2O + methyl β-D-glucoside 6-phosphate ⇌ methanol + beta-D-glucose 6-phosphate(2-) in the intracellular. MNXR63976_i (EC 3.2.1.86), encoded by MetaCyc_GH9C_565_MONOMER or MetaCyc_GH9C_994_MONOMER.
- H2O + 5-chloro-4-hydroxy-2-oxopentanoate ⇌ 5-chloro-5-deoxy-D-ribonate in the intracellular. MNXR21669_i (EC 4.2.1.-), encoded by MetaCyc_GH9C_1942_MONOMER.
- a tRNA pseudouridine38-40 ⇌ a tRNA uridine38-40 in the intracellular. MNXR48354_i (EC 5.4.99.12), encoded by MetaCyc_GH9C_91_MONOMER.
- an insertion sequence element IS30 ⇌ an insertion sequence IS30 with integrated transposon in the intracellular. MNXR24206_i (EC 2.7.7.-), encoded by MetaCyc_GH9C_121_MONOMER or MetaCyc_GH9C_350_MONOMER or MetaCyc_GH9C_933_MONOMER or MetaCyc_GH9C_1145_MONOMER or MetaCyc_GH9C_1196_MONOMER or MetaCyc_GH9C_1198_MONOMER or MetaCyc_GH9C_1417_MONOMER or MetaCyc_GH9C_1790_MONOMER or MetaCyc_GH9C_1920_MONOMER.
- H2O + a protein-L-tyrosine phosphate ⇌ a [protein]-L-tyrosine + phosphate in the intracellular. MNXR20666_i (EC 3.1.3.48), encoded by MetaCyc_GH9C_74_MONOMER.
- H(+) + serine zwitterion + phosphate ⇌ H(+) + O-phosphonatooxyserine(2-) + H2O in the intracellular. MNXR56429_i (EC 3.1.3.3), encoded by MetaCyc_GH9C_840_MONOMER.
- H2O + 7H-purine ⇌ 2 H(+) + 8-hydroxypurine in the intracellular. MNXR23438_i, no gene assigned.
- H2O + 8-hydroxypurine ⇌ 6,8-dihydroxypurine in the intracellular. MNXR23439_i, no gene assigned.
- H2O + hypoxanthine ⇌ 6,8-dihydroxypurine in the intracellular. MNXR23436_i, no gene assigned.
- H2O + 6,8-dihydroxypurine ⇌ 4 H(+) + urate in the intracellular. MNXR63612_i, no gene assigned.
- glycolaldehyde + 2-amino-6-(hydroxymethyl)-7,8-dihydropteridin-4-ol ⇌ 7,8-dihydromonapterin in the intracellular. MNXR62226_i (EC 4.1.2.25), encoded by MetaCyc_GH9C_1108_MONOMER.
- 3-methyladenine + a DNA containing a purinic site ⇌ a DNA with alkylated adenine + H2O in the intracellular. MNXR24216_i (EC 3.2.2.20), encoded by MetaCyc_GH9C_1904_MONOMER.
- H(+) + guanosine 3',5'-bis(diphosphate) + AMP ⇌ ATP + GDP(2-) in the intracellular. MNXR55552_i (EC 2.7.6.5), encoded by MetaCyc_GH9C_1044_MONOMER or MetaCyc_GH9C_1878_MONOMER.
- H2O + dGDP + an oxidized NrdH glutaredoxin-like protein ⇌ GDP(2-) + a reduced NrdH glutaredoxin-like protein in the intracellular. MNXR63988_i (EC 1.17.4.-), no gene assigned.
- CDP + an oxidized NrdH glutaredoxin-like protein ⇌ H2O + dCDP + a reduced NrdH glutaredoxin-like protein in the intracellular. MNXR62119_i (EC 1.17.4.-), no gene assigned.
- UDP + a reduced NrdH glutaredoxin-like protein ⇌ H2O + dUDP + an oxidized NrdH glutaredoxin-like protein in the intracellular. MNXR63986_i (EC 1.17.4.-), no gene assigned.
- H2O + dADP + an oxidized NrdH glutaredoxin-like protein ⇌ ADP + a reduced NrdH glutaredoxin-like protein in the intracellular. MNXR63987_i (EC 1.17.4.-), no gene assigned.
- H2O + a dextran ⇌ a dextran fragment in the intracellular. MNXR61679_i (EC 3.2.1.11), encoded by MetaCyc_GH9C_1865_MONOMER.
- H(+) + 2,4-dinitrophenyl-S-glutathione + Cl(-) ⇌ 1-chloro-2,4-dinitrobenzene + glutathione in the intracellular. MNXR61974_i (EC 2.5.1.18), encoded by MetaCyc_GH9C_816_MONOMER.
- glutathione + 4-hydroxynon-2-enal ⇌ 4-hydroxy-2-nonenal-glutathione conjugate in the intracellular. MNXR63158_i (EC 2.5.1.18), encoded by MetaCyc_GH9C_816_MONOMER.
- glutathione + RX ⇌ HX + a glutathione-toxin conjugate in the intracellular. MNXR20437_i (EC 2.5.1.18), encoded by MetaCyc_GH9C_816_MONOMER.
- H2O + Asn-tRNA(Asn) ⇌ 2 H(+) + L-asparagine zwitterion + tRNA(Asn) in the intracellular. MNXR62606_i (EC 3.1.1.29), encoded by MetaCyc_GH9C_5_MONOMER.
- H2O + N-substituted aminoacyl-tRNA ⇌ an N-substituted amino acid + polynucleotide in the intracellular. MNXR61873_i (EC 3.1.1.29), encoded by MetaCyc_GH9C_5_MONOMER.
- a DNA segment ⇌ a DNA segment in reverse orientation in the intracellular. MNXR24194_i (EC 5.99.1.-), encoded by MetaCyc_GH9C_1056_MONOMER.
- H(+) + N-acetyl-D-glucosamine 6-phosphate + ADP ⇌ N-acetyl-beta-D-glucosamine + ATP in the intracellular. MNXR20567_i (EC 2.7.1.59), encoded by MetaCyc_GH9C_1486_MONOMER.
- cellodextrin ⇌ cellulose + H2O in the intracellular. MNXR49662_i (EC 3.2.1.4), encoded by MetaCyc_GH9C_722_MONOMER.
- H(+) + ADP + D-tagatofuranose 6-phosphate(2-) ⇌ ATP + keto-D-tagatose in the intracellular. MNXR38077_i (EC 2.7.1.101), encoded by MetaCyc_GH9C_669_MONOMER.
- (6R)-5,10-methenyltetrahydrofolate + ADP + phosphate ⇌ (6S)-5-formyltetrahydrofolate(2-) + ATP in the intracellular. MNXR2316_i (EC 6.3.3.2), encoded by MetaCyc_GH9C_1689_MONOMER.
- S-methyl-5-thio-D-ribulose 1-phosphate(2-) ⇌ 1-methylthio-xylulose 5-phosphate: C6H11O7PS in the intracellular. RXN-14006, no gene assigned.
- an AP(apurinic or apyrimidinic) site created by glycosylic bond cleavage ⇌ a damaged DNA (purine or pyrimidine) in the intracellular. MNXR24139_i (EC 3.2.2.23), encoded by MetaCyc_GH9C_554_MONOMER.
- peptidylproline (ω = 180) ⇌ peptidylproline (ω = 0) in the intracellular. MNXR49336_i (EC 5.2.1.8), encoded by MetaCyc_GH9C_97_MONOMER or MetaCyc_GH9C_537_MONOMER or MetaCyc_GH9C_538_MONOMER.
- a 3'-terminal unsaturated sugar + a 5'-phosphopolynucleotide ⇌ a DNA containing abasic site in the intracellular. MNXR20028_i (EC 4.2.99.18), encoded by MetaCyc_GH9C_520_MONOMER.
- a DNA containing 6-O-methylguanine + peptidyl-cysteine ⇌ DNA (without 6-O-methylguanine) + a protein-S-methyl-L-cysteine in the intracellular. MNXR61487_i (EC 2.1.1.63), encoded by MetaCyc_GH9C_518_MONOMER.
- H(+) + a protein N-phospho-L-histidine + ADP ⇌ ATP + a [protein]-L-histidine in the intracellular. MNXR19579_i (EC 2.7.13.3), encoded by MetaCyc_GH9C_220_MONOMER or MetaCyc_GH9C_349_MONOMER or MetaCyc_GH9C_612_MONOMER or MetaCyc_GH9C_641_MONOMER or MetaCyc_GH9C_955_MONOMER or MetaCyc_GH9C_1053_MONOMER or MetaCyc_GH9C_1070_MONOMER or MetaCyc_GH9C_1156_MONOMER or MetaCyc_GH9C_1388_MONOMER or MetaCyc_GH9C_1455_MONOMER or MetaCyc_GH9C_1542_MONOMER.
- (S)-4,5-dihydroxypentane-2,3-dione ⇌ (2S,4S)-2-methyl-2,4-dihydroxydihydrofuran-3-one in the intracellular. MNXR20792_i, no gene assigned.
- H2O + (2S,4S)-2-methyl-2,4-dihydroxydihydrofuran-3-one ⇌ (2S,4S)-2-methyl-2,3,3,4-tetrahydroxytetrahydrofuran in the intracellular. MNXR20794_i, no gene assigned.
- (S)-4,5-dihydroxypentane-2,3-dione ⇌ (2R,4S)-2-methyl-2,4-dihydroxydihydrofuran-3-one in the intracellular. MNXR62124_i, no gene assigned.
- H2O + (2R,4S)-2-methyl-2,4-dihydroxydihydrofuran-3-one ⇌ (2R,4S)-2-methyltetrahydrofuran-2,3,3,4-tetrol in the intracellular. MNXR62125_i, no gene assigned.
- 2,3-diketogulonate ⇌ 2-carboxy-L-xylonolactone in the intracellular. MNXR22398_i, no gene assigned.
- H2O + 2-carboxy-L-xylonolactone ⇌ H(+) + 2-carboxy-L-threo-pentonate in the intracellular. MNXR22399_i, no gene assigned.
- a prolipoprotein + H2O ⇌ a cleaved lipoprotein signal peptide + lipoprotein in the intracellular. MNXR61799_i (EC 3.4.23.36), encoded by MetaCyc_GH9C_509_MONOMER or MetaCyc_GH9C_915_MONOMER or MetaCyc_GH9C_1489_MONOMER.
- cyclic- 3,4-O-oxalyl-L-threonate ⇌ cyclic-2,3-O-oxalyl-L-threonate in the intracellular. MNXR22400_i, no gene assigned.
- H2O + 3-trans,5-cis-tetradecadienoyl-CoA ⇌ H(+) + CoA + 3-trans,5-cis-tetradecadienoate in the intracellular. MNXR63918_i (EC 3.1.2.-), no gene assigned.
- 3-trans,5-cis-tetradecadienoyl-CoA ⇌ 2-trans,5-cis-tetradecadienoyl-CoA in the intracellular. MNXR63919_i, no gene assigned.
- H2O + 2-trans,5-cis-tetradecadienoyl-CoA ⇌ 3-hydroxy-5-cis-tetradecenoyl-CoA in the intracellular. MNXR24269_i, encoded by MetaCyc_GH9C_430_MONOMER.
- H2O + 4-coumaroyl-CoA ⇌ 3-(4-hydroxyphenyl)-3-hydroxy-propionyl-CoA in the intracellular. MNXR21330_i (EC 4.2.1.17), encoded by MetaCyc_GH9C_430_MONOMER.
- a cis-2-enoyl-CoA + H2O ⇌ a (3R)-3-hydroxyacyl-CoA in the intracellular. MNXR22956_i (EC 4.2.1.17), encoded by MetaCyc_GH9C_430_MONOMER.
- H2O + a trans-2-enoyl-CoA ⇌ a (3R)-3-hydroxyacyl-CoA in the intracellular. MNXR22911_i (EC 4.2.1.119), encoded by MetaCyc_GH9C_430_MONOMER.
- H2O + a trans-2-enoyl-CoA ⇌ a (3S)-3-hydroxyacyl-CoA in the intracellular. MNXR20333_i (EC 4.2.1.17, 4.2.1.74), encoded by MetaCyc_GH9C_430_MONOMER.
- H(+) + H2O + N-methylmyosmine ⇌ H(+) + pseudooxynicotine in the intracellular. MNXR62778_i, no gene assigned.
- a cis-Δ3-decenoyl-[acp] ⇌ a trans-Δ2-decenoyl-[acp] in the intracellular. MNXR20037_i (EC 5.3.3.14), no gene assigned.
- H(+) + ADP + beta-D-fructofuranose 6-phosphate(2-) ⇌ keto-D-fructose + ATP in the intracellular. MNXR37417_i (EC 2.7.1.4), encoded by MetaCyc_GH9C_325_MONOMER.
- ATP + double-stranded DNA ⇌ a negatively supercoiled DNA + ADP + phosphate in the intracellular. MNXR61838_i (EC 5.99.1.3), encoded by MetaCyc_GH9C_833_MONOMER or MetaCyc_GH9C_899_MONOMER or MetaCyc_GH9C_984_MONOMER.
- a negatively supercoiled DNA ⇌ a relaxed DNA in the intracellular. MNXR20040_i (EC 5.99.1.2), encoded by MetaCyc_GH9C_897_MONOMER or MetaCyc_GH9C_899_MONOMER or MetaCyc_GH9C_1077_MONOMER.
- an epoxyqueuosine34 in tRNA ⇌ queuosine at position 34 of a tRNA in the intracellular. MNXR49556_i, encoded by MetaCyc_GH9C_788_MONOMER.
- AMP + RNase II substrate with no poly-A tail ⇌ RNase II poly-A substrate mRNA in the intracellular. MNXR24324_i (EC 3.1.13.1), encoded by MetaCyc_GH9C_297_MONOMER.
- glycine + L-tyrosine zwitterion + L-aspartate(1-) + L-lysinium(1+) + L-threonine zwitterion + L-isoleucine zwitterion + L-leucine zwitterion + L-valine zwitterion + L-argininium(1+) + L-asparagine zwitterion + glutamate(1-) + L-glutamine zwitterion + L-proline + L-histidine zwitterion + L-alanine zwitterion + L-serine + L-cysteine zwitterion + L-methionine zwitterion + L-phenylalanine + L-tryptophan zwitterion + AMP + GMP(3-) + CMP + UMP(2-) + dAMP + dGMP(2-) + dCMP(2-) + dTMP + glycogen + ATP → ADP + phosphate + biomass in the biomass. BIOMASS_REACTION, no gene assigned.
- H2O + a phosphoprotein ⇌ protein polypeptide chain + phosphate in the intracellular. Phosphoprotein phosphohydrolase (EC 3.1.3.16), encoded by MetaCyc_GH9C_1545_MONOMER.
- ATP + protein polypeptide chain ⇌ a phosphoprotein + ADP in the intracellular. ATP:protein phosphotransferase (EC 2.7.1.13, 2.7.11.1, 2.7.11.10, 2.7.11.11, 2.7.11.12, 2.7.11.13, 2.7.11.17, 2.7.11.21, 2.7.11.22, 2.7.11.24, 2.7.11.25, 2.7.11.30, 2.7.11.8, 2.7.11.9, 2.7.12.1, 2.7.12.2), encoded by MetaCyc_GH9C_1544_MONOMER.
- polypeptide ⇌ 2 polypeptide in the intracellular. MNXR19827_i (EC 3.4.11.-, 3.4.11.2, 3.4.21.-), encoded by MetaCyc_GH9C_967_MONOMER or MetaCyc_GH9C_1975_MONOMER.